A KEGG organism pathway
Organism: Helicobacter pylori 52 (Prokaryotes > Bacteria > Campylobacterota > Helicobacter)
Derived from the reference map by orthology, which does not show that the pathway is active here.

## Reaction sequence 1
1) L-Proline => (S)-1-Pyrroline-5-carboxylate. L-Proline + Quinone <=> (S)-1-Pyrroline-5-carboxylate + Hydroquinone (R01253, EC 1.5.5.2). Catalysed by RHH-type transcriptional regulator, proline utilization regulon repressor / proline dehydrogenase / delta 1-pyrroline-5-carboxylate dehydrogenase: HPKB_0063.
2) (S)-1-Pyrroline-5-carboxylate <=> L-Glutamate 5-semialdehyde. L-Glutamate 5-semialdehyde <=> (S)-1-Pyrroline-5-carboxylate + H2O (R03314). Non-enzymatic.
3) L-Glutamate 5-semialdehyde => L-Glutamate. L-Glutamate 5-semialdehyde + NADP+ + H2O <=> L-Glutamate + NADPH + H+ (R13148, EC 1.2.1.88). Catalysed by RHH-type transcriptional regulator, proline utilization regulon repressor / proline dehydrogenase / delta 1-pyrroline-5-carboxylate dehydrogenase: HPKB_0063.

## Reaction sequence 2 (genes listed for only part of it)
1) L-Arginine => Agmatine. L-Arginine <=> Agmatine + CO2 (R00566, EC 4.1.1.19). Catalysed by arginine decarboxylase: HPKB_0960.
2) Agmatine => Putrescine. Reaction R01157. No gene is listed for this step.
3) New starting compound: S-Adenosyl-L-methionine => S-Adenosylmethioninamine. Reaction R00178. No gene is listed for this step.
4) S-Adenosylmethioninamine + Putrescine => Spermidine. S-Adenosylmethioninamine + Putrescine <=> 5'-Methylthioadenosine + Spermidine (R01920, EC 2.5.1.16). Catalysed by spermidine synthase: speE (HPKB_0514).

## Further reactions
* (S)-1-Pyrroline-5-carboxylate <=> L-Proline. L-Proline + NADP+ <=> (S)-1-Pyrroline-5-carboxylate + NADPH + H+ (R01251, EC 1.5.1.2). Catalysed by pyrroline-5-carboxylate reductase: HPKB_1088.
* (S)-1-Pyrroline-5-carboxylate <=> L-Proline. L-Proline + NAD+ <=> (S)-1-Pyrroline-5-carboxylate + NADH + H+ (R01248, EC 1.5.1.2). Catalysed by pyrroline-5-carboxylate reductase: HPKB_1088.
* L-Arginine => L-Ornithine. L-Arginine + H2O <=> L-Ornithine + Urea (R00551, EC 3.5.3.1). Catalysed by arginase: rocF (HPKB_1441).
* 4-Guanidinobutanamide => 4-Guanidinobutanoate. 4-Guanidinobutanamide + H2O <=> 4-Guanidinobutanoate + Ammonia (R03180, EC 3.5.1.4). Catalysed by amidase: amiE (HPKB_0305).
* Agmatine => N-Carbamoylputrescine. Agmatine + H2O <=> N-Carbamoylputrescine + Ammonia (R01416, EC 3.5.3.12). Catalysed by agmatine deiminase: HPKB_1275.
* N-Carbamoylputrescine => Putrescine. N-Carbamoylputrescine + H2O <=> Putrescine + CO2 + Ammonia (R01152, EC 3.5.1.53). Catalysed by N-carbamoylputrescine amidase: HPKB_0590.
* Agmatine => N1-[(S)-3-amino-3-carboxypropyl]agmatine. N1-[(S)-3-amino-3-carboxypropyl]agmatine + NADP+ + H2O <=> Agmatine + L-Aspartate 4-semialdehyde + NADPH + H+ (R13291, EC 1.5.1.55). Catalysed by carboxyaminopropylagmatine dehydrogenase: HPKB_1410.
* N1-[(S)-3-amino-3-carboxypropyl]agmatine => N1-(3-Aminopropyl)agmatine. N1-[(S)-3-amino-3-carboxypropyl]agmatine <=> N1-(3-Aminopropyl)agmatine + CO2 (R13284, EC 4.1.1.127). Catalysed by carboxyaminopropylagmatine decarboxylase: nspC (HPKB_0023).
* L-Glutamate 5-semialdehyde => L-Glutamate. L-Glutamate 5-semialdehyde + NAD+ + H2O <=> L-Glutamate + NADH + H+ (R00245, EC 1.2.1.88). Catalysed by RHH-type transcriptional regulator, proline utilization regulon repressor / proline dehydrogenase / delta 1-pyrroline-5-carboxylate dehydrogenase: HPKB_0063.
* (S)-1-Pyrroline-5-carboxylate => L-Glutamate. (S)-1-Pyrroline-5-carboxylate + NAD+ + 2 H2O <=> L-Glutamate + NADH + H+ (R00707, EC 1.2.1.88). Catalysed by RHH-type transcriptional regulator, proline utilization regulon repressor / proline dehydrogenase / delta 1-pyrroline-5-carboxylate dehydrogenase: HPKB_0063.
* L-1-Pyrroline-3-hydroxy-5-carboxylate => Hydroxyproline. Hydroxyproline + NAD+ <=> L-1-Pyrroline-3-hydroxy-5-carboxylate + NADH + H+ (R03291, EC 1.5.1.2). Catalysed by pyrroline-5-carboxylate reductase: HPKB_1088.
* L-1-Pyrroline-3-hydroxy-5-carboxylate => Hydroxyproline. Hydroxyproline + NADP+ <=> L-1-Pyrroline-3-hydroxy-5-carboxylate + NADPH + H+ (R03293, EC 1.5.1.2). Catalysed by pyrroline-5-carboxylate reductase: HPKB_1088.
* L-4-Hydroxyglutamate semialdehyde => L-erythro-4-Hydroxyglutamate. L-erythro-4-Hydroxyglutamate + NADH + H+ <=> L-4-Hydroxyglutamate semialdehyde + NAD+ + H2O (R05051, EC 1.2.1.88). Catalysed by RHH-type transcriptional regulator, proline utilization regulon repressor / proline dehydrogenase / delta 1-pyrroline-5-carboxylate dehydrogenase: HPKB_0063.
* L-erythro-4-Hydroxyglutamate => (4R)-4-Hydroxy-2-oxoglutarate. L-erythro-4-Hydroxyglutamate + 2-Oxoglutarate <=> (4R)-4-Hydroxy-2-oxoglutarate + L-Glutamate (R05052, EC 2.6.1.1). Catalysed by aspartate aminotransferase: aspB (HPKB_0674).
* L-1-Pyrroline-3-hydroxy-5-carboxylate => L-erythro-4-Hydroxyglutamate. L-1-Pyrroline-3-hydroxy-5-carboxylate + NAD+ + 2 H2O <=> L-erythro-4-Hydroxyglutamate + NADH + H+ (R04444, EC 1.2.1.88). Catalysed by RHH-type transcriptional regulator, proline utilization regulon repressor / proline dehydrogenase / delta 1-pyrroline-5-carboxylate dehydrogenase: HPKB_0063.
* L-1-Pyrroline-3-hydroxy-5-carboxylate => L-erythro-4-Hydroxyglutamate. L-1-Pyrroline-3-hydroxy-5-carboxylate + NADP+ + 2 H2O <=> L-erythro-4-Hydroxyglutamate + NADPH + H+ (R04445, EC 1.2.1.88). Catalysed by RHH-type transcriptional regulator, proline utilization regulon repressor / proline dehydrogenase / delta 1-pyrroline-5-carboxylate dehydrogenase: HPKB_0063.

The pathway described above: Arginine and proline metabolism - Helicobacter pylori 52
KEGG pathway hpz00330
Class: Metabolism > Amino acid metabolism

## Modules complete in this genome
* Proline degradation, proline => glutamate (M00970)
